Pathway: Metabolic pathways - Shewanella baltica OS195 (part 2 of 8)
KEGG pathway sbn01100
Organism: Shewanella baltica OS195 (Prokaryotes > Bacteria > other Gammaproteobacteria > Shewanella)
Projected from a reference pathway through KEGG orthologs, so not all of it need apply to this organism.

Pentose phosphate pathway (Pentose phosphate cycle) (module M00004, complete in this genome):
8. D-Erythrose 4-phosphate + D-Xylulose 5-phosphate <=> D-Fructose 6-phosphate + D-Glyceraldehyde 3-phosphate. D-Fructose 6-phosphate + D-Glyceraldehyde 3-phosphate <=> D-Erythrose 4-phosphate + D-Xylulose 5-phosphate (R01067, EC 2.2.1.1). Catalysed by transketolase: Sbal195_3659.
9. D-Fructose 6-phosphate <=> alpha-D-Glucose 6-phosphate. alpha-D-Glucose 6-phosphate <=> D-Fructose 6-phosphate (R13199, EC 5.3.1.9). Catalysed by glucose-6-phosphate isomerase: Sbal195_1144.
10. alpha-D-Glucose 6-phosphate <=> beta-D-Glucose 6-phosphate (R02739, EC 5.1.3.15, 5.3.1.9). Catalysed by glucose-6-phosphate 1-epimerase: Sbal195_1765; glucose-6-phosphate isomerase: Sbal195_1144.

Valine/isoleucine biosynthesis, pyruvate => valine / 2-oxobutanoate => isoleucine (module M00019, complete in this genome):
1. Pyruvate <=> (S)-2-Acetolactate. (S)-2-Acetolactate + CO2 <=> 2 Pyruvate (R00226, EC 2.2.1.6). Catalysed by acetolactate synthase I/II/III large subunit: Sbal195_2490, Sbal195_4128; acetolactate synthase I/III small subunit: Sbal195_2491; acetolactate synthase II small subunit: Sbal195_4127.
2. (S)-2-Acetolactate <=> 3-Hydroxy-3-methyl-2-oxobutanoic acid (R05071, EC 1.1.1.86). Catalysed by ketol-acid reductoisomerase: Sbal195_4129.
3. 3-Hydroxy-3-methyl-2-oxobutanoic acid => (R)-2,3-Dihydroxy-3-methylbutanoate. (R)-2,3-Dihydroxy-3-methylbutanoate + NADP+ <=> 3-Hydroxy-3-methyl-2-oxobutanoic acid + NADPH + H+ (R04440, EC 1.1.1.86). Catalysed by ketol-acid reductoisomerase: Sbal195_4129.
Alternative to steps 2-3: (S)-2-Acetolactate => (R)-2,3-Dihydroxy-3-methylbutanoate. (R)-2,3-Dihydroxy-3-methylbutanoate + NADP+ <=> (S)-2-Acetolactate + NADPH + H+ (R04439, EC 1.1.1.86). Catalysed by ketol-acid reductoisomerase: Sbal195_4129.
4. (R)-2,3-Dihydroxy-3-methylbutanoate <=> 3-Methyl-2-oxobutanoic acid. (R)-2,3-Dihydroxy-3-methylbutanoate <=> 3-Methyl-2-oxobutanoic acid + H2O (R04441, EC 4.2.1.9). Catalysed by dihydroxy-acid dehydratase: Sbal195_4126.
5. 3-Methyl-2-oxobutanoic acid <=> L-Valine. L-Valine + 2-Oxoglutarate <=> 3-Methyl-2-oxobutanoic acid + L-Glutamate (R01214, EC 2.6.1.42). Catalysed by branched-chain amino acid aminotransferase: Sbal195_4146.
6. New starting compound: 2-Oxobutanoate <=> (S)-2-Aceto-2-hydroxybutanoate. Pyruvate + 2-Oxobutanoate <=> (S)-2-Aceto-2-hydroxybutanoate + CO2 (R08648, EC 2.2.1.6). Catalysed by acetolactate synthase I/II/III large subunit: Sbal195_2490, Sbal195_4128; acetolactate synthase I/III small subunit: Sbal195_2491; acetolactate synthase II small subunit: Sbal195_4127.
7. (S)-2-Aceto-2-hydroxybutanoate <=> (R)-3-Hydroxy-3-methyl-2-oxopentanoate (R05069, EC 1.1.1.86). Catalysed by ketol-acid reductoisomerase: Sbal195_4129.
8. (R)-3-Hydroxy-3-methyl-2-oxopentanoate => (R)-2,3-Dihydroxy-3-methylpentanoate. (R)-2,3-Dihydroxy-3-methylpentanoate + NADP+ <=> (R)-3-Hydroxy-3-methyl-2-oxopentanoate + NADPH + H+ (R05068, EC 1.1.1.86). Catalysed by ketol-acid reductoisomerase: Sbal195_4129.
9. (R)-2,3-Dihydroxy-3-methylpentanoate <=> (S)-3-Methyl-2-oxopentanoic acid. (R)-2,3-Dihydroxy-3-methylpentanoate <=> (S)-3-Methyl-2-oxopentanoic acid + H2O (R05070, EC 4.2.1.9). Catalysed by dihydroxy-acid dehydratase: Sbal195_4126.
10. (S)-3-Methyl-2-oxopentanoic acid <=> L-Isoleucine. L-Isoleucine + 2-Oxoglutarate <=> (S)-3-Methyl-2-oxopentanoic acid + L-Glutamate (R02199, EC 2.6.1.42). Catalysed by branched-chain amino acid aminotransferase: Sbal195_4146.

Heme biosynthesis, plants and bacteria, glutamate => heme (module M00121, complete in this genome):
1. L-Glutamate <=> L-Glutamyl-tRNA(Glu). tRNA(Glu) + L-Glutamate + ATP <=> L-Glutamyl-tRNA(Glu) + Diphosphate + AMP (R05578, EC 6.1.1.17). Catalysed by glutamyl-tRNA synthetase: Sbal195_2947.
2. L-Glutamyl-tRNA(Glu) <=> (S)-4-Amino-5-oxopentanoate. L-Glutamyl-tRNA(Glu) + NADPH + H+ <=> (S)-4-Amino-5-oxopentanoate + tRNA(Glu) + NADP+ (R04109, EC 1.2.1.70). Catalysed by glutamyl-tRNA reductase: Sbal195_3738.
3. (S)-4-Amino-5-oxopentanoate <=> 5-Aminolevulinate. 5-Aminolevulinate <=> (S)-4-Amino-5-oxopentanoate (R02272, EC 5.4.3.8). Catalysed by glutamate-1-semialdehyde 2,1-aminomutase: Sbal195_1237.
4. 5-Aminolevulinate <=> Porphobilinogen. 2 5-Aminolevulinate <=> Porphobilinogen + 2 H2O (R00036, EC 4.2.1.24). Catalysed by porphobilinogen synthase: Sbal195_0422, Sbal195_1892.
5. Porphobilinogen <=> Hydroxymethylbilane. 4 Porphobilinogen + H2O <=> Hydroxymethylbilane + 4 Ammonia (R00084, EC 2.5.1.61). Catalysed by hydroxymethylbilane synthase: Sbal195_4094.
6. Hydroxymethylbilane <=> Uroporphyrinogen III. Hydroxymethylbilane <=> Uroporphyrinogen III + H2O (R03165, EC 4.2.1.75). Catalysed by uroporphyrinogen-III synthase: Sbal195_4095.
7. Uroporphyrinogen III <=> Coproporphyrinogen III. Uroporphyrinogen III <=> Coproporphyrinogen III + 4 CO2 (R03197, EC 4.1.1.37). Catalysed by uroporphyrinogen decarboxylase: Sbal195_4042.
8. Coproporphyrinogen III <=> Protoporphyrinogen IX. Coproporphyrinogen III + Oxygen <=> Protoporphyrinogen IX + 2 CO2 + 2 H2O (R03220, EC 1.3.3.3). Catalysed by coproporphyrinogen III oxidase: Sbal195_0037. Alternatively: Coproporphyrinogen III + 2 S-Adenosyl-L-methionine <=> Protoporphyrinogen IX + 2 CO2 + 2 L-Methionine + 2 5'-Deoxyadenosine (R06895, EC 1.3.98.3). Catalysed by oxygen-independent coproporphyrinogen III oxidase: Sbal195_4493.
9. Protoporphyrinogen IX <=> Protoporphyrin. Protoporphyrinogen IX + 3 Quinone <=> Protoporphyrin + 3 Hydroquinone (R09489, EC 1.3.5.3). Catalysed by menaquinone-dependent protoporphyrinogen oxidase: Sbal195_0024, Sbal195_0026, Sbal195_0973.
10. Protoporphyrin <=> Heme. Protoporphyrin + Fe2+ <=> Heme + 2 H+ (R00310, EC 4.98.1.1). Catalysed by protoporphyrin/coproporphyrin ferrochelatase: Sbal195_2660, Sbal195_3179.

Histidine biosynthesis, PRPP => histidine (module M00026, complete in this genome):
1. 5-Phospho-alpha-D-ribose 1-diphosphate <=> 1-(5-Phospho-D-ribosyl)-ATP. 1-(5-Phospho-D-ribosyl)-ATP + Diphosphate <=> ATP + 5-Phospho-alpha-D-ribose 1-diphosphate (R01071, EC 2.4.2.17). Catalysed by ATP phosphoribosyltransferase: Sbal195_2536.
2. 1-(5-Phospho-D-ribosyl)-ATP <=> Phosphoribosyl-AMP. 1-(5-Phospho-D-ribosyl)-ATP + H2O <=> Phosphoribosyl-AMP + Diphosphate (R04035, EC 3.6.1.31). Catalysed by phosphoribosyl-AMP cyclohydrolase / phosphoribosyl-ATP pyrophosphohydrolase: Sbal195_2543.
3. Phosphoribosyl-AMP <=> 5-(5-Phospho-D-ribosylaminoformimino)-1-(5-phosphoribosyl)-imidazole-4-carboxamide. Phosphoribosyl-AMP + H2O <=> 5-(5-Phospho-D-ribosylaminoformimino)-1-(5-phosphoribosyl)-imidazole-4-carboxamide (R04037, EC 3.5.4.19). Catalysed by phosphoribosyl-AMP cyclohydrolase / phosphoribosyl-ATP pyrophosphohydrolase: Sbal195_2543.
4. 5-(5-Phospho-D-ribosylaminoformimino)-1-(5-phosphoribosyl)-imidazole-4-carboxamide <=> N-(5'-Phospho-D-1'-ribulosylformimino)-5-amino-1-(5''-phospho-D-ribosyl)-4-imidazolecarboxamide (R04640, EC 5.3.1.16). Catalysed by phosphoribosylformimino-5-aminoimidazole carboxamide ribotide isomerase: Sbal195_2541.
5. N-(5'-Phospho-D-1'-ribulosylformimino)-5-amino-1-(5''-phospho-D-ribosyl)-4-imidazolecarboxamide <=> D-erythro-1-(Imidazol-4-yl)glycerol 3-phosphate. N-(5'-Phospho-D-1'-ribulosylformimino)-5-amino-1-(5''-phospho-D-ribosyl)-4-imidazolecarboxamide + L-Glutamine <=> D-erythro-1-(Imidazol-4-yl)glycerol 3-phosphate + 1-(5'-Phosphoribosyl)-5-amino-4-imidazolecarboxamide + L-Glutamate (R04558, EC 4.3.2.10). Catalysed by imidazole glycerol-phosphate synthase subunit HisF: Sbal195_2542; imidazole glycerol-phosphate synthase subunit HisH: Sbal195_2540.
6. D-erythro-1-(Imidazol-4-yl)glycerol 3-phosphate <=> 3-(Imidazol-4-yl)-2-oxopropyl phosphate. D-erythro-1-(Imidazol-4-yl)glycerol 3-phosphate <=> 3-(Imidazol-4-yl)-2-oxopropyl phosphate + H2O (R03457, EC 4.2.1.19). Catalysed by imidazoleglycerol-phosphate dehydratase / histidinol-phosphatase: Sbal195_2539.
7. 3-(Imidazol-4-yl)-2-oxopropyl phosphate <=> L-Histidinol phosphate. L-Histidinol phosphate + 2-Oxoglutarate <=> 3-(Imidazol-4-yl)-2-oxopropyl phosphate + L-Glutamate (R03243, EC 2.6.1.9). Catalysed by histidinol-phosphate aminotransferase: Sbal195_2538.
8. L-Histidinol phosphate <=> L-Histidinol. L-Histidinol phosphate + H2O <=> L-Histidinol + Orthophosphate (R03013, EC 3.1.3.15). Catalysed by imidazoleglycerol-phosphate dehydratase / histidinol-phosphatase: Sbal195_2539.
9. L-Histidinol <=> L-Histidinal. L-Histidinol + NAD+ <=> L-Histidinal + NADH + H+ (R03012, EC 1.1.1.23). Catalysed by histidinol dehydrogenase: Sbal195_2537.
10. L-Histidinal <=> L-Histidine. L-Histidinal + H2O + NAD+ <=> L-Histidine + NADH + H+ (R01163, EC 1.1.1.23). Catalysed by histidinol dehydrogenase: Sbal195_2537.

KDO2-lipid A biosynthesis, Raetz pathway, LpxL-LpxM type (module M00060, complete in this genome):
1. UDP-N-acetyl-alpha-D-glucosamine <=> UDP-3-O-(3-hydroxytetradecanoyl)-N-acetylglucosamine. (3R)-3-Hydroxytetradecanoyl-[acyl-carrier protein] + UDP-N-acetyl-alpha-D-glucosamine <=> Acyl-carrier protein + UDP-3-O-(3-hydroxytetradecanoyl)-N-acetylglucosamine (R04567, EC 2.3.1.129). Catalysed by UDP-N-acetylglucosamine acyltransferase: Sbal195_1493.
2. UDP-3-O-(3-hydroxytetradecanoyl)-N-acetylglucosamine <=> UDP-3-O-(3-hydroxytetradecanoyl)-D-glucosamine. UDP-3-O-(3-hydroxytetradecanoyl)-N-acetylglucosamine + H2O <=> UDP-3-O-(3-hydroxytetradecanoyl)-D-glucosamine + Acetate (R04587, EC 3.5.1.108). Catalysed by UDP-3-O-[3-hydroxymyristoyl] N-acetylglucosamine deacetylase: Sbal195_0418.
3. UDP-3-O-(3-hydroxytetradecanoyl)-D-glucosamine <=> UDP-2,3-bis(3-hydroxytetradecanoyl)glucosamine. UDP-3-O-(3-hydroxytetradecanoyl)-D-glucosamine + (3R)-3-Hydroxytetradecanoyl-[acyl-carrier protein] <=> UDP-2,3-bis(3-hydroxytetradecanoyl)glucosamine + Acyl-carrier protein (R04550, EC 2.3.1.191). Catalysed by UDP-3-O-[3-hydroxymyristoyl] glucosamine N-acyltransferase: Sbal195_1491.
4. UDP-2,3-bis(3-hydroxytetradecanoyl)glucosamine <=> Lipid X. UDP-2,3-bis(3-hydroxytetradecanoyl)glucosamine + H2O <=> UMP + Lipid X (R04549, EC 3.6.1.54). Catalysed by UDP-2,3-diacylglucosamine hydrolase: Sbal195_1622.
5. UDP-2,3-bis(3-hydroxytetradecanoyl)glucosamine + Lipid X <=> Lipid A disaccharide. UDP-2,3-bis(3-hydroxytetradecanoyl)glucosamine + Lipid X <=> UDP + Lipid A disaccharide (R04606, EC 2.4.1.182). Catalysed by lipid-A-disaccharide synthase: Sbal195_1494.
6. Lipid A disaccharide <=> 2,3,2'3'-Tetrakis(3-hydroxytetradecanoyl)-D-glucosaminyl-1,6-beta-D-glucosamine 1,4'-bisphosphate. ATP + Lipid A disaccharide <=> ADP + 2,3,2'3'-Tetrakis(3-hydroxytetradecanoyl)-D-glucosaminyl-1,6-beta-D-glucosamine 1,4'-bisphosphate (R04657, EC 2.7.1.130). Catalysed by tetraacyldisaccharide 4'-kinase: Sbal195_1706.
7. 2,3,2'3'-Tetrakis(3-hydroxytetradecanoyl)-D-glucosaminyl-1,6-beta-D-glucosamine 1,4'-bisphosphate <=> 3-Deoxy-D-manno-octulosonyl-lipid IV(A). 2,3,2'3'-Tetrakis(3-hydroxytetradecanoyl)-D-glucosaminyl-1,6-beta-D-glucosamine 1,4'-bisphosphate + CMP-3-deoxy-D-manno-octulosonate <=> 3-Deoxy-D-manno-octulosonyl-lipid IV(A) + CMP (R04658, EC 2.4.99.12). Catalysed by 3-deoxy-D-manno-octulosonic-acid transferase: Sbal195_4478.
8. 3-Deoxy-D-manno-octulosonyl-lipid IV(A) <=> KDO2-lipid IVA. 3-Deoxy-D-manno-octulosonyl-lipid IV(A) + CMP-3-deoxy-D-manno-octulosonate <=> KDO2-lipid IVA + CMP (R05074, EC 2.4.99.13). Catalysed by 3-deoxy-D-manno-octulosonic-acid transferase: Sbal195_4478.
9. KDO2-lipid IVA <=> Lauroyl-KDO2-lipid IV(A). Dodecanoyl-[acyl-carrier protein] + KDO2-lipid IVA <=> Lauroyl-KDO2-lipid IV(A) + Acyl-carrier protein (R05146, EC 2.3.1.241). Catalysed by Kdo2-lipid IVA lauroyltransferase/acyltransferase: Sbal195_0945.
10. Lauroyl-KDO2-lipid IV(A) <=> KDO2-lipid A. Tetradecanoyl-[acp] + Lauroyl-KDO2-lipid IV(A) <=> KDO2-lipid A + Acyl-carrier protein (R05075, EC 2.3.1.243). Catalysed by lauroyl-Kdo2-lipid IVA myristoyltransferase: Sbal195_1910.

Lysine biosynthesis, succinyl-DAP pathway, aspartate => lysine (module M00016, complete in this genome):
1. L-Aspartate <=> 4-Phospho-L-aspartate. ATP + L-Aspartate <=> ADP + 4-Phospho-L-aspartate (R00480, EC 2.7.2.4). Catalysed by aspartate kinase: Sbal195_3266, Sbal195_3840; bifunctional aspartokinase / homoserine dehydrogenase 1: Sbal195_1304; bifunctional aspartokinase / homoserine dehydrogenase 2: Sbal195_0561.
2. 4-Phospho-L-aspartate <=> L-Aspartate 4-semialdehyde. L-Aspartate 4-semialdehyde + Orthophosphate + NADP+ <=> 4-Phospho-L-aspartate + NADPH + H+ (R02291, EC 1.2.1.11). Catalysed by aspartate-semialdehyde dehydrogenase: Sbal195_2838.
3. L-Aspartate 4-semialdehyde <=> (2S,4S)-4-Hydroxy-2,3,4,5-tetrahydrodipicolinate. L-Aspartate 4-semialdehyde + Pyruvate <=> (2S,4S)-4-Hydroxy-2,3,4,5-tetrahydrodipicolinate + H2O (R10147, EC 4.3.3.7). Catalysed by 4-hydroxy-tetrahydrodipicolinate synthase: Sbal195_2667.
4. (2S,4S)-4-Hydroxy-2,3,4,5-tetrahydrodipicolinate <=> 2,3,4,5-Tetrahydrodipicolinate. 2,3,4,5-Tetrahydrodipicolinate + NAD+ + H2O <=> (2S,4S)-4-Hydroxy-2,3,4,5-tetrahydrodipicolinate + NADH + H+ (R04198, EC 1.17.1.8). Catalysed by 4-hydroxy-tetrahydrodipicolinate reductase: Sbal195_3527. Alternatively: 2,3,4,5-Tetrahydrodipicolinate + NADP+ + H2O <=> (2S,4S)-4-Hydroxy-2,3,4,5-tetrahydrodipicolinate + NADPH + H+ (R04199, EC 1.17.1.8). Catalysed by 4-hydroxy-tetrahydrodipicolinate reductase: Sbal195_3527.
5. 2,3,4,5-Tetrahydrodipicolinate <=> N-Succinyl-2-L-amino-6-oxoheptanedioate. Succinyl-CoA + 2,3,4,5-Tetrahydrodipicolinate + H2O <=> CoA + N-Succinyl-2-L-amino-6-oxoheptanedioate (R04365, EC 2.3.1.117). Catalysed by 2,3,4,5-tetrahydropyridine-2,6-dicarboxylate N-succinyltransferase: Sbal195_1478.
6. N-Succinyl-2-L-amino-6-oxoheptanedioate <=> N-Succinyl-LL-2,6-diaminoheptanedioate. N-Succinyl-LL-2,6-diaminoheptanedioate + 2-Oxoglutarate <=> N-Succinyl-2-L-amino-6-oxoheptanedioate + L-Glutamate (R04475, EC 2.6.1.17). Catalysed by acetylornithine/N-succinyldiaminopimelate aminotransferase: Sbal195_3880.
7. N-Succinyl-LL-2,6-diaminoheptanedioate <=> LL-2,6-Diaminoheptanedioate. N-Succinyl-LL-2,6-diaminoheptanedioate + H2O <=> Succinate + LL-2,6-Diaminoheptanedioate (R02734, EC 3.5.1.18). Catalysed by succinyl-diaminopimelate desuccinylase: Sbal195_2470.
8. LL-2,6-Diaminoheptanedioate <=> meso-2,6-Diaminoheptanedioate (R02735, EC 5.1.1.7). Catalysed by diaminopimelate epimerase: Sbal195_4089.
9. meso-2,6-Diaminoheptanedioate <=> L-Lysine. meso-2,6-Diaminoheptanedioate <=> L-Lysine + CO2 (R00451, EC 4.1.1.20). Catalysed by diaminopimelate decarboxylase: Sbal195_4090.

Methionine biosynthesis, aspartate => homoserine => methionine (module M00017, complete in this genome):
1. L-Aspartate <=> 4-Phospho-L-aspartate. Reaction R00480 (Sbal195_3266, Sbal195_3840, Sbal195_1304, Sbal195_0561), as in step 1 of module M00016.
2. 4-Phospho-L-aspartate <=> L-Aspartate 4-semialdehyde. Reaction R02291 (Sbal195_2838), as in step 2 of module M00016.
3. L-Aspartate 4-semialdehyde <=> L-Homoserine. L-Homoserine + NAD+ <=> L-Aspartate 4-semialdehyde + NADH + H+ (R01773, EC 1.1.1.3). Catalysed by bifunctional aspartokinase / homoserine dehydrogenase 1: Sbal195_1304; bifunctional aspartokinase / homoserine dehydrogenase 2: Sbal195_0561. Alternatively: L-Homoserine + NADP+ <=> L-Aspartate 4-semialdehyde + NADPH + H+ (R01775, EC 1.1.1.3). Catalysed by bifunctional aspartokinase / homoserine dehydrogenase 1: Sbal195_1304; bifunctional aspartokinase / homoserine dehydrogenase 2: Sbal195_0561.
4. L-Homoserine <=> O-Succinyl-L-homoserine. Succinyl-CoA + L-Homoserine <=> CoA + O-Succinyl-L-homoserine (R01777, EC 2.3.1.46). Catalysed by homoserine O-succinyltransferase/O-acetyltransferase: Sbal195_1524.
5. O-Succinyl-L-homoserine <=> L-Cystathionine. O-Succinyl-L-homoserine + L-Cysteine <=> L-Cystathionine + Succinate (R03260, EC 2.5.1.48). Catalysed by cystathionine gamma-synthase: Sbal195_0560.
6. From the product of step 3: L-Homoserine <=> O-Phospho-L-homoserine. ATP + L-Homoserine <=> ADP + O-Phospho-L-homoserine (R01771, EC 2.7.1.39). Catalysed by homoserine kinase: Sbal195_1305.
7. O-Phospho-L-homoserine <=> L-Cystathionine. Reaction R13363. No gene is listed for this step.
8. L-Cystathionine <=> L-Homocysteine. L-Cystathionine + H2O <=> L-Homocysteine + Ammonia + Pyruvate (R01286, EC 4.4.1.13). Catalysed by cysteine-S-conjugate beta-lyase: Sbal195_1873.
9. L-Homocysteine <=> L-Methionine. 5-Methyltetrahydrofolate + L-Homocysteine <=> Tetrahydrofolate + L-Methionine (R00946, EC 2.1.1.13). Catalysed by 5-methyltetrahydrofolate--homocysteine methyltransferase: Sbal195_1007. Alternatively: 5-Methyltetrahydropteroyltri-L-glutamate + L-Homocysteine <=> Tetrahydropteroyltri-L-glutamate + L-Methionine (R04405, EC 2.1.1.14). Catalysed by 5-methyltetrahydropteroyltriglutamate--homocysteine methyltransferase: Sbal195_3284, Sbal195_3763.

Cobalamin biosynthesis, cobyrinate a,c-diamide => cobalamin (module M00122, complete in this genome):
1. Cob(II)yrinate a,c diamide <=> Adenosyl cobyrinate a,c diamide. 2 ATP + 2 Cob(II)yrinate a,c diamide + [Reduced NADPH---hemoprotein reductase] <=> 2 Triphosphate + 2 Adenosyl cobyrinate a,c diamide + [Oxidized NADPH---hemoprotein reductase] (R12184, EC 2.5.1.17). Catalysed by cob(I)alamin adenosyltransferase: Sbal195_1015.
2. Adenosyl cobyrinate a,c diamide <=> Adenosyl cobyrinate hexaamide. Adenosyl cobyrinate a,c diamide + 4 L-Glutamine + 4 ATP + 4 H2O <=> Adenosyl cobyrinate hexaamide + 4 L-Glutamate + 4 Orthophosphate + 4 ADP (R05225, EC 6.3.5.10). Catalysed by adenosylcobyric acid synthase: Sbal195_1014.
3. Adenosyl cobyrinate hexaamide <=> Adenosyl cobinamide. ATP + Adenosyl cobyrinate hexaamide + (R)-1-Aminopropan-2-ol <=> ADP + Orthophosphate + Adenosyl cobinamide (R07302, EC 6.3.1.10). Catalysed by adenosylcobinamide-phosphate synthase: Sbal195_1252.
4. Adenosyl cobinamide <=> Adenosyl cobinamide phosphate. Adenosyl cobinamide + ATP <=> Adenosyl cobinamide phosphate + ADP (R05221, EC 2.7.1.156). Catalysed by adenosylcobinamide kinase / adenosylcobinamide-phosphate guanylyltransferase: Sbal195_1013. Alternatively: Adenosyl cobinamide + GTP <=> Adenosyl cobinamide phosphate + GDP (R06558, EC 2.7.1.156). Catalysed by adenosylcobinamide kinase / adenosylcobinamide-phosphate guanylyltransferase: Sbal195_1013.
Alternative to steps 3-4: Adenosyl cobyrinate hexaamide <=> Adenosyl cobinamide phosphate. Adenosyl cobyrinate hexaamide + D-1-Aminopropan-2-ol O-phosphate + ATP <=> Adenosyl cobinamide phosphate + ADP + Orthophosphate (R06529, EC 6.3.1.10). Catalysed by adenosylcobinamide-phosphate synthase: Sbal195_1252.
5. Adenosyl cobinamide phosphate <=> Adenosine-GDP-cobinamide. Adenosyl cobinamide phosphate + GTP <=> Adenosine-GDP-cobinamide + Diphosphate (R05222, EC 2.7.7.62). Catalysed by adenosylcobinamide kinase / adenosylcobinamide-phosphate guanylyltransferase: Sbal195_1013.
6. New starting compound: Dimethylbenzimidazole <=> N1-(5-Phospho-alpha-D-ribosyl)-5,6-dimethylbenzimidazole. Nicotinate D-ribonucleotide + Dimethylbenzimidazole <=> Nicotinate + N1-(5-Phospho-alpha-D-ribosyl)-5,6-dimethylbenzimidazole + H+ (R04148, EC 2.4.2.21). Catalysed by nicotinate-nucleotide--dimethylbenzimidazole phosphoribosyltransferase: Sbal195_1011.
7. N1-(5-Phospho-alpha-D-ribosyl)-5,6-dimethylbenzimidazole <=> alpha-Ribazole. N1-(5-Phospho-alpha-D-ribosyl)-5,6-dimethylbenzimidazole + H2O <=> alpha-Ribazole + Orthophosphate (R04594, EC 3.1.3.73). Catalysed by alpha-ribazole phosphatase: Sbal195_1008.
8. Adenosine-GDP-cobinamide + alpha-Ribazole <=> Cobamide coenzyme. Cobamide coenzyme + GMP <=> Adenosine-GDP-cobinamide + alpha-Ribazole (R05223, EC 2.7.8.26). Catalysed by adenosylcobinamide-GDP ribazoletransferase: Sbal195_1012.

Riboflavin biosynthesis, plants and bacteria, GTP => riboflavin/FMN/FAD (module M00125, complete in this genome):
1. GTP <=> 2,5-Diamino-6-(5-phospho-D-ribosylamino)pyrimidin-4(3H)-one. GTP + 4 H2O <=> Formate + 2,5-Diamino-6-(5-phospho-D-ribosylamino)pyrimidin-4(3H)-one + 2 Orthophosphate (R00425, EC 3.5.4.25). Catalysed by GTP cyclohydrolase II: Sbal195_1690; 3,4-dihydroxy 2-butanone 4-phosphate synthase / GTP cyclohydrolase II: Sbal195_3301.
2. 2,5-Diamino-6-(5-phospho-D-ribosylamino)pyrimidin-4(3H)-one <=> 5-Amino-6-(5'-phosphoribosylamino)uracil. 2,5-Diamino-6-(5-phospho-D-ribosylamino)pyrimidin-4(3H)-one + H2O <=> 5-Amino-6-(5'-phosphoribosylamino)uracil + Ammonia (R03459, EC 3.5.4.26). Catalysed by diaminohydroxyphosphoribosylaminopyrimidine deaminase / 5-amino-6-(5-phosphoribosylamino)uracil reductase: Sbal195_3303.
3. 5-Amino-6-(5'-phosphoribosylamino)uracil <=> 5-Amino-6-(5'-phospho-D-ribitylamino)uracil. 5-Amino-6-(5'-phospho-D-ribitylamino)uracil + NADP+ <=> 5-Amino-6-(5'-phosphoribosylamino)uracil + NADPH + H+ (R03458, EC 1.1.1.193). Catalysed by diaminohydroxyphosphoribosylaminopyrimidine deaminase / 5-amino-6-(5-phosphoribosylamino)uracil reductase: Sbal195_3303.
4. 5-Amino-6-(5'-phospho-D-ribitylamino)uracil <=> 5-Amino-6-(1-D-ribitylamino)uracil. 5-Amino-6-(5'-phospho-D-ribitylamino)uracil + H2O <=> 5-Amino-6-(1-D-ribitylamino)uracil + Orthophosphate (R07280, EC 3.1.3.104). Catalysed by FMN hydrolase / 5-amino-6-(5-phospho-D-ribitylamino)uracil phosphatase: Sbal195_4086.
5. New starting compound: D-Ribulose 5-phosphate <=> L-3,4-Dihydroxybutan-2-one 4-phosphate. D-Ribulose 5-phosphate <=> L-3,4-Dihydroxybutan-2-one 4-phosphate + Formate (R07281, EC 4.1.99.12). Catalysed by 3,4-dihydroxy 2-butanone 4-phosphate synthase: Sbal195_0139; 3,4-dihydroxy 2-butanone 4-phosphate synthase / GTP cyclohydrolase II: Sbal195_3301.
6. 5-Amino-6-(1-D-ribitylamino)uracil + L-3,4-Dihydroxybutan-2-one 4-phosphate <=> 6,7-Dimethyl-8-(D-ribityl)lumazine. 5-Amino-6-(1-D-ribitylamino)uracil + L-3,4-Dihydroxybutan-2-one 4-phosphate <=> 6,7-Dimethyl-8-(D-ribityl)lumazine + 2 H2O + Orthophosphate (R04457, EC 2.5.1.78). Catalysed by 6,7-dimethyl-8-ribityllumazine synthase: Sbal195_3300.
7. 6,7-Dimethyl-8-(D-ribityl)lumazine <=> Riboflavin. 2 6,7-Dimethyl-8-(D-ribityl)lumazine <=> Riboflavin + 5-Amino-6-(1-D-ribitylamino)uracil (R00066, EC 2.5.1.9). Catalysed by riboflavin synthase: Sbal195_2333, Sbal195_3302.
8. Riboflavin <=> FMN. ATP + Riboflavin <=> ADP + FMN (R00549, EC 2.7.1.26). Catalysed by riboflavin kinase / FMN adenylyltransferase: Sbal195_1155.
9. FMN <=> FAD. ATP + FMN <=> Diphosphate + FAD (R00161, EC 2.7.7.2). Catalysed by riboflavin kinase / FMN adenylyltransferase: Sbal195_1155.

Leucine degradation, leucine => acetoacetate + acetyl-CoA (module M00036, complete in this genome):
1. L-Leucine <=> 4-Methyl-2-oxopentanoate. L-Leucine + 2-Oxoglutarate <=> 4-Methyl-2-oxopentanoate + L-Glutamate (R01090, EC 2.6.1.42). Catalysed by branched-chain amino acid aminotransferase: Sbal195_4146.
2. 4-Methyl-2-oxopentanoate + Enzyme N6-(lipoyl)lysine => [Dihydrolipoyllysine-residue (2-methylpropanoyl)transferase] S-(3-methylbutanoyl)dihydrolipoyllysine. 4-Methyl-2-oxopentanoate + Thiamin diphosphate <=> 3-Methyl-1-hydroxybutyl-ThPP + CO2 (R07601, EC 1.2.4.4). Catalysed by 2-oxoisovalerate dehydrogenase E1 component subunit alpha: Sbal195_2199; 2-oxoisovalerate dehydrogenase E1 component subunit beta: Sbal195_2200. Then: 3-Methyl-1-hydroxybutyl-ThPP + Enzyme N6-(lipoyl)lysine <=> [Dihydrolipoyllysine-residue (2-methylpropanoyl)transferase] S-(3-methylbutanoyl)dihydrolipoyllysine + Thiamin diphosphate (R07602, EC 1.2.4.4). Catalysed by 2-oxoisovalerate dehydrogenase E1 component subunit alpha: Sbal195_2199; 2-oxoisovalerate dehydrogenase E1 component subunit beta: Sbal195_2200.
3. [Dihydrolipoyllysine-residue (2-methylpropanoyl)transferase] S-(3-methylbutanoyl)dihydrolipoyllysine <=> 3-Methylbutanoyl-CoA + Enzyme N6-(dihydrolipoyl)lysine. 3-Methylbutanoyl-CoA + Enzyme N6-(dihydrolipoyl)lysine <=> CoA + [Dihydrolipoyllysine-residue (2-methylpropanoyl)transferase] S-(3-methylbutanoyl)dihydrolipoyllysine (R04097, EC 2.3.1.168). Catalysed by 2-oxoisovalerate dehydrogenase E2 component (dihydrolipoyl transacylase): Sbal195_2201.
4. Enzyme N6-(dihydrolipoyl)lysine <=> Enzyme N6-(lipoyl)lysine. Reaction R07618 (Sbal195_4052), as in step 6 of module M00009.
5. From the product of step 3: 3-Methylbutanoyl-CoA <=> 3-Methylcrotonyl-CoA. 3-Methylbutanoyl-CoA + FAD <=> 3-Methylcrotonyl-CoA + FADH2 (R04095, EC 1.3.8.4). Catalysed by isovaleryl-CoA dehydrogenase: Sbal195_2973.
6. 3-Methylcrotonyl-CoA <=> 3-Methylglutaconyl-CoA. ATP + 3-Methylcrotonyl-CoA + HCO3- <=> ADP + Orthophosphate + 3-Methylglutaconyl-CoA (R04138, EC 6.4.1.4). Catalysed by 3-methylcrotonyl-CoA carboxylase alpha subunit: Sbal195_2976; 3-methylcrotonyl-CoA carboxylase beta subunit: Sbal195_2974.
7. 3-Methylglutaconyl-CoA <=> (S)-3-Hydroxy-3-methylglutaryl-CoA. (S)-3-Hydroxy-3-methylglutaryl-CoA <=> 3-Methylglutaconyl-CoA + H2O (R02085, EC 4.2.1.18). Catalysed by methylglutaconyl-CoA hydratase: Sbal195_2975.
8. (S)-3-Hydroxy-3-methylglutaryl-CoA <=> Acetoacetate. (S)-3-Hydroxy-3-methylglutaryl-CoA <=> Acetyl-CoA + Acetoacetate (R01360, EC 4.1.3.4). Catalysed by hydroxymethylglutaryl-CoA lyase: Sbal195_2977.

Menaquinone biosynthesis, chorismate (+ polyprenyl-PP) => menaquinol (module M00116, complete in this genome):
1. Chorismate <=> Isochorismate (R01717, EC 5.4.4.2). Catalysed by menaquinone-specific isochorismate synthase: Sbal195_4451.
2. Isochorismate <=> 2-Succinyl-5-enolpyruvyl-6-hydroxy-3-cyclohexene-1-carboxylate. Isochorismate + 2-Oxoglutarate <=> 2-Succinyl-5-enolpyruvyl-6-hydroxy-3-cyclohexene-1-carboxylate + CO2 (R08165, EC 2.2.1.9). Catalysed by 2-succinyl-5-enolpyruvyl-6-hydroxy-3-cyclohexene-1-carboxylate synthase: Sbal195_4288.
3. 2-Succinyl-5-enolpyruvyl-6-hydroxy-3-cyclohexene-1-carboxylate <=> (1R,6R)-6-Hydroxy-2-succinylcyclohexa-2,4-diene-1-carboxylate. 2-Succinyl-5-enolpyruvyl-6-hydroxy-3-cyclohexene-1-carboxylate <=> (1R,6R)-6-Hydroxy-2-succinylcyclohexa-2,4-diene-1-carboxylate + Pyruvate (R08166, EC 4.2.99.20). Catalysed by 2-succinyl-6-hydroxy-2,4-cyclohexadiene-1-carboxylate synthase: Sbal195_4289.
4. (1R,6R)-6-Hydroxy-2-succinylcyclohexa-2,4-diene-1-carboxylate <=> 2-Succinylbenzoate. 2-Succinylbenzoate + H2O <=> (1R,6R)-6-Hydroxy-2-succinylcyclohexa-2,4-diene-1-carboxylate (R04031, EC 4.2.1.113). Catalysed by o-succinylbenzoate synthase: Sbal195_4290.
5. 2-Succinylbenzoate <=> 2-Succinylbenzoyl-CoA. ATP + 2-Succinylbenzoate + CoA <=> AMP + Diphosphate + 2-Succinylbenzoyl-CoA (R04030, EC 6.2.1.26). Catalysed by o-succinylbenzoate---CoA ligase: Sbal195_4291.
6. 2-Succinylbenzoyl-CoA <=> 1,4-Dihydroxy-2-naphthoyl-CoA. 2-Succinylbenzoyl-CoA <=> 1,4-Dihydroxy-2-naphthoyl-CoA + H2O (R07263, EC 4.1.3.36). Catalysed by naphthoate synthase: Sbal195_4500.
7. 1,4-Dihydroxy-2-naphthoyl-CoA <=> 1,4-Dihydroxy-2-naphthoate. 1,4-Dihydroxy-2-naphthoyl-CoA + H2O <=> 1,4-Dihydroxy-2-naphthoate + CoA (R07262, EC 3.1.2.28). Catalysed by 1,4-dihydroxy-2-naphthoyl-CoA hydrolase: Sbal195_3593.
8. 1,4-Dihydroxy-2-naphthoate + all-trans-Polyprenyl diphosphate <=> Demethylmenaquinol. all-trans-Polyprenyl diphosphate + 1,4-Dihydroxy-2-naphthoate <=> Demethylmenaquinol + Diphosphate + CO2 (R10757, EC 2.5.1.74). Catalysed by 1,4-dihydroxy-2-naphthoate polyprenyltransferase: Sbal195_2963.
9. Demethylmenaquinol <=> Menaquinol. Demethylmenaquinol + S-Adenosyl-L-methionine <=> Menaquinol + S-Adenosyl-L-homocysteine (R09736, EC 2.1.1.163). Catalysed by demethylmenaquinone methyltransferase / 2-methoxy-6-polyprenyl-1,4-benzoquinol methylase: Sbal195_0431.

Ubiquinone biosynthesis, prokaryotes, chorismate (+ polyprenyl-PP) => ubiquinol (module M00117, complete in this genome):
1. Chorismate <=> 4-Hydroxybenzoate. 4-Hydroxybenzoate + Pyruvate <=> Chorismate (R01302, EC 4.1.3.40). Catalysed by chorismate lyase: Sbal195_0130.
2. 4-Hydroxybenzoate + all-trans-Polyprenyl diphosphate <=> 4-Hydroxy-3-polyprenylbenzoate. all-trans-Polyprenyl diphosphate + 4-Hydroxybenzoate <=> 4-Hydroxy-3-polyprenylbenzoate + Diphosphate (R05000, EC 2.5.1.39). Catalysed by 4-hydroxybenzoate polyprenyltransferase: Sbal195_4014.
3. 4-Hydroxy-3-polyprenylbenzoate <=> 2-Polyprenylphenol. 2-Polyprenylphenol + CO2 <=> 4-Hydroxy-3-polyprenylbenzoate (R04985, EC 4.1.1.98). Catalysed by 4-hydroxy-3-polyprenylbenzoate decarboxylase: Sbal195_3985; flavin prenyltransferase: Sbal195_3714.
4. 2-Polyprenylphenol <=> 2-Polyprenyl-6-hydroxyphenol. 2-Polyprenylphenol + NADPH + H+ + Oxygen <=> 2-Polyprenyl-6-hydroxyphenol + NADP+ + H2O (R08768, EC 1.14.13.240). Catalysed by 2-polyprenylphenol 6-hydroxylase: Sbal195_3802.
5. 2-Polyprenyl-6-hydroxyphenol <=> 2-Polyprenyl-6-methoxyphenol. 2-Polyprenyl-6-hydroxyphenol + S-Adenosyl-L-methionine <=> 2-Polyprenyl-6-methoxyphenol + S-Adenosyl-L-homocysteine (R08769, EC 2.1.1.222). Catalysed by 2-polyprenyl-6-hydroxyphenyl methylase / 3-demethylubiquinone-9 3-methyltransferase: Sbal195_2405.
6. 2-Polyprenyl-6-methoxyphenol <=> 2-Methoxy-6-all-trans-polyprenyl-1,4-benzoquinol. 2-Polyprenyl-6-methoxyphenol + Oxygen <=> 2-Methoxy-6-all-trans-polyprenyl-1,4-benzoquinol + H2O (R12658, EC 1.14.13.-). Catalysed by 2-octaprenyl-6-methoxyphenol hydroxylase: Sbal195_3803.
7. 2-Methoxy-6-all-trans-polyprenyl-1,4-benzoquinol <=> 5-Methoxy-2-methyl-3-(all-trans-polyprenyl)benzene-1,4-diol. S-Adenosyl-L-methionine + 2-Methoxy-6-all-trans-polyprenyl-1,4-benzoquinol <=> S-Adenosyl-L-homocysteine + 5-Methoxy-2-methyl-3-(all-trans-polyprenyl)benzene-1,4-diol (R09737, EC 2.1.1.201). Catalysed by demethylmenaquinone methyltransferase / 2-methoxy-6-polyprenyl-1,4-benzoquinol methylase: Sbal195_0431.
8. 5-Methoxy-2-methyl-3-(all-trans-polyprenyl)benzene-1,4-diol <=> 3-Demethylubiquinol. 5-Methoxy-2-methyl-3-(all-trans-polyprenyl)benzene-1,4-diol + Reduced acceptor + Oxygen <=> 3-Demethylubiquinol + Acceptor + H2O (R12067, EC 1.14.99.60). Catalysed by 3-demethoxyubiquinol 3-hydroxylase: Sbal195_3437.
9. 3-Demethylubiquinol <=> Ubiquinol. S-Adenosyl-L-methionine + 3-Demethylubiquinol <=> S-Adenosyl-L-homocysteine + Ubiquinol (R12657, EC 2.1.1.64). Catalysed by 2-polyprenyl-6-hydroxyphenyl methylase / 3-demethylubiquinone-9 3-methyltransferase: Sbal195_2405.

Thiamine biosynthesis, prokaryotes, AIR (+ DXP/tyrosine) => TMP/TPP (module M00127, complete in this genome):
1. Sulfur-carrier protein <=> Adenylyl-[sulfur-carrier protein]. Sulfur-carrier protein + ATP <=> Adenylyl-[sulfur-carrier protein] + Diphosphate (R07459, EC 2.7.7.73). Catalysed by sulfur carrier protein ThiS adenylyltransferase: Sbal195_2437.
2. Adenylyl-[sulfur-carrier protein] <=> Thiocarboxy-[sulfur-carrier protein]. [Enzyme]-S-sulfanylcysteine + Adenylyl-[sulfur-carrier protein] + Reduced acceptor <=> AMP + Thiocarboxy-[sulfur-carrier protein] + [Enzyme]-cysteine + Acceptor (R07461, EC 2.8.1.4). Catalysed by tRNA uracil 4-sulfurtransferase: Sbal195_1387.
3. New starting compound: L-Tyrosine <=> Iminoglycine. L-Tyrosine + S-Adenosyl-L-methionine + Reduced acceptor <=> Iminoglycine + 4-Cresol + 5'-Deoxyadenosine + L-Methionine + Acceptor (R10246, EC 4.1.99.19). Catalysed by 2-iminoacetate synthase: Sbal195_2434.
